One subsystem of Model Exported from COBRA Toolbox (emilpaulitz/PCM), a genome-scale metabolic model of an organism or community that the file does not name: 20 reactions and 17 genes.

reaction | equation | compartment | EC | gene rule | PMID
N6-(1,2-dicarboxyethyl)AMP AMP-lyase (fumarate-forming) | adenylo-succinate -> Adenosine 5-monophosphate + Fumarate | chloroplast | 4.3.2.2 | ATKyr_1_1G41430 or ATKyr_1_4G25870 | -
2-(Nomega-L-arginino)succinate arginine-lyase (fumarate-forming) | N-(L-Arginino)succinate <-> L-Arginine + 2 H+, proton + Fumarate | chloroplast | 4.3.2.1 | ATKyr_1_5G19190 | -
L-glutamate:NAD+ oxidoreductase (transaminating) | Nicotinamide adenine dinucleotide - reduced + alpha-Ketoglutarate, 2-Oxoglutarate + Glutamine + H+, proton -> Nicotinamide adenine dinucleotide + 2 Glutamate | chloroplast | 1.4.1.14 | ATKyr_1_5G52350 | -
L-Aspartate:2-oxoglutarate aminotransferase | alpha-Ketoglutarate, 2-Oxoglutarate + Aspartate <-> Glutamate + Oxaloacetate | chloroplast | 2.6.1.1 | ATKyr_1_2G23420 or ATKyr_1_4G39250 | -
5-phosphoribosylamine:diphosphate phospho-alpha-D-ribosyltransferase (glutamate-amidating) | Diphosphate, Pyrophosphate + Glutamate + 5-phospho-beta-D-ribosylaminium <-> H2O, water + Glutamine + 5-Phosphoribosyl 1-pyrophosphate | chloroplast | 2.4.2.14 | ATKyr_1_2G18080 or ATKyr_1_4G42110 or ATKyr_1_4G46130 | -
L-glutamine amidohydrolase | H2O, water + Glutamine -> Ammonia + Glutamate | chloroplast | 1.4.7.1, 2.6.1.85, 6.3.4.2, 6.3.5.5 | ATKyr_1_2G29550 or ATKyr_1_2G41660 or ATKyr_1_5G12970 or ATKyr_1_5G52350 | -
L-glutamate:NADP+ oxidoreductase (deaminating) | H2O, water + Nicotinamide adenine dinucleotide phosphate + Glutamate <-> Nicotinamide adenine dinucleotide phosphate - reduced + Ammonia + alpha-Ketoglutarate, 2-Oxoglutarate + H+, proton | chloroplast | 1.4.1.13, 1.4.1.3, 1.4.1.4 | - | -
L-glutamate:NADP+ oxidoreductase (transaminating) | Nicotinamide adenine dinucleotide phosphate - reduced + alpha-Ketoglutarate, 2-Oxoglutarate + Glutamine + H+, proton -> Nicotinamide adenine dinucleotide phosphate + 2 Glutamate | chloroplast | 1.4.1.13 | ATKyr_1_5G52350 | -
L-glutamate:NAD+ oxidoreductase (deaminating) | H2O, water + Nicotinamide adenine dinucleotide + Glutamate <-> Nicotinamide adenine dinucleotide - reduced + Ammonia + alpha-Ketoglutarate, 2-Oxoglutarate + H+, proton | chloroplast | 1.4.1.14, 1.4.1.2, 1.4.1.3 | At5g53460 | -
4-aminobutanoate:2-oxoglutarate aminotransferase | alpha-Ketoglutarate, 2-Oxoglutarate + H+, proton + 4-Aminobutanoate <-> Glutamate + Succinate semialdehyde | chloroplast | 2.6.1.19 | - | -
L-glutamate 1-carboxy-lyase (4-aminobutanoate-forming) | Glutamate + H+, proton -> CO2, carbon dioxide + 4-Aminobutanoate | chloroplast | 4.1.1.15 | - | -
carbon-dioxide:ammonia ligase (ADP-forming,carbamate-phosphorylating) | H2O, water + 2 Adenosine 5-triphosphate + CO2, carbon dioxide + Ammonia -> 2 Adenosine 5-diphosphate + Orthophosphate + 3 H+, proton + Carbamoyl phosphate | chloroplast | 6.3.4.16 | At1g29900 | -
succinate-semialdehyde:NAD+ oxidoreductase | H2O, water + Nicotinamide adenine dinucleotide + Succinate semialdehyde -> Nicotinamide adenine dinucleotide - reduced + H+, proton + Succinate | chloroplast | 1.2.1.16, 1.2.1.24 | - | -
L-Aspartic acid:oxygen oxidoreductase (deaminating) | H2O, water + O2, oxygen + Aspartate -> Ammonia + Hydrogen peroxide + Oxaloacetate | chloroplast | 1.4.3.16 | ATKyr_1_5G22530 | -
Asp aminotransferase | Oxaloacetate + L-Alanine <-> Pyruvate + Aspartate | chloroplast | 2.6.1.12 | ATKyr_1_2G23420 or ATKyr_1_4G39250 | -
L-Citrulline:L-aspartate ligase (AMP-forming) | Adenosine 5-triphosphate + Aspartate + L-Citrulline -> Diphosphate, Pyrophosphate + Adenosine 5-monophosphate + N-(L-Arginino)succinate | chloroplast | 6.3.4.5 | ATKyr_1_4G32150 | -
L-aspartate:L-glutamine amido-ligase (AMP-forming) | H2O, water + Adenosine 5-triphosphate + Aspartate + Glutamine -> Diphosphate, Pyrophosphate + Adenosine 5-monophosphate + Glutamate + H+, proton + L-Asparagine | chloroplast | 6.3.5.4 | - | -
L-asparagine amidohydrolase | H2O, water + L-Asparagine -> Ammonia + Aspartate | chloroplast | 3.5.1.1, 3.5.1.38, 3.5.5.4 | - | -
2-oxoglutaramate amidohydrolase | H2O, water + 2-Oxoglutaramate -> Ammonia + alpha-Ketoglutarate, 2-Oxoglutarate + H+, proton | chloroplast | 3.5.1.111, 3.5.1.3 | At5g12040 | -
2-oxosuccinamate amidohydrolase | H2O, water + 2-Oxosuccinamate -> Ammonia + Oxaloacetate + H+, proton | chloroplast | 3.5.1.3 | At5g12040 | -

Subsystem: Alanine, aspartate and glutamate metabolism